Amino Acids (Valine) in Methanothermobacter thermautotrophicus
Subsystem of Casini2022 - Methanothermobacter thermautotrophicus Z-245 (zoey-rw/soil_microbe_GEMs), a genome-scale metabolic model of Methanothermobacter thermautotrophicus. It holds 6 reactions and 10 genes.

reaction | equation | compartment | EC | gene rule | PMID
ilvH: acetolactate synthase | 2 Pyruvate + Intracellular proton, H+_c <=> (S)-2-Acetolactate + CO2 | cytosol | 2.2.1.6 | ilvN and (ISG36_RS07055 or ISG36_RS07820 or ISG36_RS02315) | -
ilvC: Ketol-acid reductoisomerase | (S)-2-Acetolactate <=> 3-Hydroxy-3-methyl-2-oxobutanoic acid, 2-Oxo-3-hydroxyisovalerate | cytosol | 1.1.1.86 | ilvC | -
ilvC: Ketol-acid reductoisomerase | 3-Hydroxy-3-methyl-2-oxobutanoic acid, 2-Oxo-3-hydroxyisovalerate + NADPH + Intracellular proton, H+_c <=> NADP+, coenzyme II + (R)-2,3-Dihydroxy-3-methylbutanoate | cytosol | 1.1.1.86 | ilvC | -
ilvD: Dihydroxy-acid dehydratase | (R)-2,3-Dihydroxy-3-methylbutanoate => 3-Methyl-2-oxobutanoic acid, 3-methyl-2-oxobutanoate + H2O | cytosol | 4.2.1.9 | ilvD | -
ilvE: branched-chain-amino-acid aminotransferase,  Valine transaminase | 3-Methyl-2-oxobutanoic acid, 3-methyl-2-oxobutanoate + L-Glutamate <=> 2-Oxoglutarate + L-Valine | cytosol | 2.6.1.42 | ilvE | -
VorCBA: Ketoisovalerate oxidoreductase | 3-Methyl-2-oxobutanoic acid, 3-methyl-2-oxobutanoate + Coenzyme A, CoA-SH + oxidized ferredoxin <=> CO2 + Intracellular proton, H+_c + Isobutyryl-CoA, 2-methylpropanoyl-CoA + reduced ferredoxin | cytosol | 1.2.7.7 | vorC and vorB and ISG36_RS03410 | -